gimme_rna_output (diCenzo-GC/Tn-Core): Citrate cycle (TCA cycle)
Organism: an organism or community that the file does not name
12 reactions and 10 genes.
The model file names no subsystems; reactions are grouped by the subsystem or pathway that their identifiers have in BiGG, VMH, KEGG or MetaCyc, so a group may be only a fragment of its pathway.

1. Isocitrate:NADP+ oxidoreductase (decarboxylating) (rxn01387_c0), EC 1.1.1.42
   NADP + Isocitrate <-> H+ + NADPH + Oxalosuccinate  (cytosol)
   Genes: smc00480
   Note: PROTEIN_ASSOCIATION:icd;KEGG_RID:R01899;PROTEIN_CLASS:1.1.1.42

2. Oxalosuccinate:NADP+ oxidoreductase (decarboxylating) (rxn00199_c0), EC 1.1.1.42, 4.1.1.-
   H+ + Oxalosuccinate -> CO2 + 2-Oxoglutarate  (cytosol)
   Genes: smc00480
   Note: PROTEIN_ASSOCIATION:icd;KEGG_RID:R00268;PROTEIN_CLASS:1.1.1.42

3. 2-Oxoglutarate:Thiamin diphosphate 2-oxidoreductase(decarboxylating (rxn00441_c0), EC 1.2.4.2
   H+ + 2-Oxoglutarate + TPP -> CO2 + 3-Carboxy-1-hydroxypropyl-ThPP  (cytosol)
   Genes: smc02482
   Note: PROTEIN_ASSOCIATION:sucA;KEGG_RID:R00621;PROTEIN_CLASS:1.2.4.2

4. 3-Carboxy-1-hydroxypropyl-ThPP:lipoamde (rxn02376_c0), EC 1.2.4.2
   Lipoamide + 3-Carboxy-1-hydroxypropyl-ThPP -> TPP + S-Succinyldihydrolipoamide  (cytosol)
   Genes: smc02482
   Note: PROTEIN_ASSOCIATION:sucA;KEGG_RID:R03316;PROTEIN_CLASS:1.2.4.2

5. succinyl-CoA:enzyme N6-(dihydrolipoyl)lysine S-succinyltransferase (rxn01872_c0), EC 2.3.1.61
   Dihydrolipoamide + Succinyl-CoA <-> CoA + S-Succinyldihydrolipoamide  (cytosol)
   Genes: smc02483 and smc02482
   Note: PROTEIN_ASSOCIATION:(sucB and sucA);KEGG_RID:R02570;PROTEIN_CLASS:2.3.1.61

6. (S)-malate:NAD+ oxidoreductase (rxn00248_c0), EC 1.1.1.299, 1.1.1.37
   NAD + L-Malate <-> H+ + NADH + Oxaloacetate  (cytosol)
   Genes: smc02479
   Note: PROTEIN_ASSOCIATION:mdh;KEGG_RID:R00342;PROTEIN_CLASS:1.1.1.37

7. Citrate oxaloacetate-lyase ((pro-3S)-CH2COO- -> acetyl-CoA) (rxn00256_c0), EC 2.3.3.1, 2.3.3.16, 2.3.3.3
   Acetyl-CoA + H2O + Oxaloacetate -> H+ + CoA + Citrate  (cytosol)
   Genes: smc02087
   Note: PROTEIN_ASSOCIATION:gltA;KEGG_RID:R00351;PROTEIN_CLASS:2.3.3.1

8. citrate hydro-lyase (rxn00974_c0), EC 4.2.1.3, 4.2.1.4
   Citrate <-> H2O + cis-Aconitate  (cytosol)
   Genes: smc03846
   Note: PROTEIN_ASSOCIATION:acnA;KEGG_RID:R01325;PROTEIN_CLASS:4.2.1.3

9. isocitrate hydro-lyase (rxn01388_c0), EC 4.2.1.3
   Isocitrate <-> H2O + cis-Aconitate  (cytosol)
   Genes: smc03846
   Note: PROTEIN_ASSOCIATION:acnA;KEGG_RID:R01900;PROTEIN_CLASS:4.2.1.3

10. Pyruvate:carbon-dioxide ligase (ADP-forming) (rxn00250_c0), EC 6.4.1.1
   ATP + H2CO3 + Pyruvate <-> H+ + ADP + Phosphate + Oxaloacetate  (cytosol)
   Genes: smc03895
   Note: PROTEIN_ASSOCIATION:pyc;KEGG_RID:R00344;PROTEIN_CLASS:6.4.1.1

11. (S)-Malate hydro-lyase (rxn00799_c0), EC 4.2.1.2
   L-Malate <-> Fumarate + H2O  (cytosol)
   Genes: smc00149
   Note: PROTEIN_ASSOCIATION:fumC;KEGG_RID:R01082;PROTEIN_CLASS:4.2.1.2

12. Succinate:CoA ligase (ADP-forming) (rxn00285_c0), EC 6.2.1.5
   ATP + CoA + Succinate <-> ADP + Phosphate + Succinyl-CoA  (cytosol)
   Genes: smc02480 and smc02481
   Note: PROTEIN_ASSOCIATION:(sucC and sucD);KEGG_RID:R00405;PROTEIN_CLASS:6.2.1.4

Genes: smc00480, smc02479, smc03846, smc02482, smc00149, smc02087, smc02480, smc02481, smc03895, smc02483